A KEGG organism pathway
Organism: Lactobacillus helveticus H10 (Prokaryotes > Bacteria > Bacilli > Lactobacillus)
Genes are placed on KEGG's reference pathway by orthology. The organism may not use every step.

Reaction sequence 1
1. beta-D-Glucose 6-phosphate <=> D-Glucono-1,5-lactone 6-phosphate. beta-D-Glucose 6-phosphate + NADP+ <=> D-Glucono-1,5-lactone 6-phosphate + NADPH + H+ (R02736, EC 1.1.1.363, 1.1.1.49). Catalysed by glucose-6-phosphate 1-dehydrogenase: LBHH_0393. Alternatively: beta-D-Glucose 6-phosphate + NAD+ <=> D-Glucono-1,5-lactone 6-phosphate + NADH + H+ (R10907, EC 1.1.1.363). Catalysed by glucose-6-phosphate 1-dehydrogenase: LBHH_0393.
2. D-Glucono-1,5-lactone 6-phosphate <=> 6-Phospho-D-gluconate. D-Glucono-1,5-lactone 6-phosphate + H2O <=> 6-Phospho-D-gluconate (R02035, EC 3.1.1.31). Catalysed by 6-phosphogluconolactonase: LBHH_1459.
3. 6-Phospho-D-gluconate <=> D-Ribulose 5-phosphate. 6-Phospho-D-gluconate + NADP+ <=> D-Ribulose 5-phosphate + CO2 + NADPH + H+ (R01528, EC 1.1.1.44). Catalysed by 6-phosphogluconate dehydrogenase: LBHH_2029. Alternatively: 6-Phospho-D-gluconate + NAD+ <=> D-Ribulose 5-phosphate + CO2 + NADH + H+ (R10221, EC 1.1.1.343). Catalysed by 6-phosphogluconate dehydrogenase: LBHH_2029.

Reaction sequence 2
1. Acetyl-CoA <=> Acetyl phosphate. Acetyl-CoA + Orthophosphate <=> CoA + Acetyl phosphate (R00230, EC 2.3.1.8). Catalysed by phosphate acetyltransferase: eutD (LBHH_1411).
2. Acetyl phosphate <=> Acetate. ATP + Acetate <=> ADP + Acetyl phosphate (R00315, EC 2.7.2.1). Catalysed by acetate kinase: ackA2 (LBHH_0998), LBHH_1378, LBHH_1630, LBHH_1940.

Reaction sequence 3 (genes listed for only part of it)
1. beta-D-Glucose 6-phosphate <=> D-Glucono-1,5-lactone 6-phosphate. Reaction R02736 (LBHH_0393), as in step 1 of reaction sequence 1. Alternatively: Reaction R10907 (LBHH_0393), as in step 1 of reaction sequence 1.
2. D-Glucono-1,5-lactone 6-phosphate <=> 6-Phospho-D-gluconate. Reaction R02035 (LBHH_1459), as in step 2 of reaction sequence 1.
3. 6-Phospho-D-gluconate <=> D-Ribulose 5-phosphate. Reaction R01528 (LBHH_2029), as in step 3 of reaction sequence 1. Alternatively: Reaction R10221 (LBHH_2029), as in step 3 of reaction sequence 1.
4. D-Ribulose 5-phosphate <=> D-Xylulose 5-phosphate (R01529, EC 5.1.3.1). Catalysed by ribulose-phosphate 3-epimerase: LBHH_0765.
5. From the product of step 3: D-Ribulose 5-phosphate <=> D-Ribose 5-phosphate. D-Ribose 5-phosphate <=> D-Ribulose 5-phosphate (R01056, EC 5.3.1.6). Catalysed by ribose 5-phosphate isomerase A: LBHH_1530.
6. D-Ribose 5-phosphate + D-Xylulose 5-phosphate <=> Sedoheptulose 7-phosphate + D-Glyceraldehyde 3-phosphate. Reaction R01641. No gene is listed for this step.
7. Sedoheptulose 7-phosphate + D-Glyceraldehyde 3-phosphate <=> D-Erythrose 4-phosphate + D-Fructose 6-phosphate. Reaction R08575. No gene is listed for this step.
8. D-Erythrose 4-phosphate + D-Xylulose 5-phosphate <=> D-Fructose 6-phosphate + D-Glyceraldehyde 3-phosphate. Reaction R01067. No gene is listed for this step.
9. D-Fructose 6-phosphate <=> alpha-D-Glucose 6-phosphate. alpha-D-Glucose 6-phosphate <=> D-Fructose 6-phosphate (R13199, EC 5.3.1.9). Catalysed by glucose-6-phosphate isomerase: pgi (LBHH_1369).
10. alpha-D-Glucose 6-phosphate <=> beta-D-Glucose 6-phosphate (R02739, EC 5.3.1.9). Catalysed by glucose-6-phosphate isomerase: pgi.

Reaction sequence 4 (genes listed for only part of it)
1. CO2 + D-Ribulose 1,5-bisphosphate <=> 3-Phospho-D-glycerate. Reaction R00024. No gene is listed for this step.
2. 3-Phospho-D-glycerate <=> 3-Phospho-D-glyceroyl phosphate. ATP + 3-Phospho-D-glycerate <=> ADP + 3-Phospho-D-glyceroyl phosphate (R01512, EC 2.7.2.3). Catalysed by phosphoglycerate kinase: pgk (LBHH_1416).
3. 3-Phospho-D-glyceroyl phosphate <=> D-Glyceraldehyde 3-phosphate. D-Glyceraldehyde 3-phosphate + Orthophosphate + NAD+ <=> 3-Phospho-D-glyceroyl phosphate + NADH + H+ (R01061, EC 1.2.1.12). Catalysed by glyceraldehyde 3-phosphate dehydrogenase (phosphorylating): LBHH_1417.
4. D-Glyceraldehyde 3-phosphate <=> Glycerone phosphate (R01015, EC 5.3.1.1). Catalysed by triosephosphate isomerase (TIM): tpiA (LBHH_1415).
5. D-Glyceraldehyde 3-phosphate + Glycerone phosphate <=> D-Fructose 1,6-bisphosphate. D-Fructose 1,6-bisphosphate <=> Glycerone phosphate + D-Glyceraldehyde 3-phosphate (R01068, EC 4.1.2.13). Catalysed by fructose-bisphosphate aldolase, class II: LBHH_0480.
6. D-Fructose 1,6-bisphosphate <=> D-Fructose 6-phosphate. Reaction R00762. No gene is listed for this step.
7. D-Fructose 6-phosphate + D-Glyceraldehyde 3-phosphate <=> D-Erythrose 4-phosphate + D-Xylulose 5-phosphate. Reaction R01067. No gene is listed for this step.
8. D-Erythrose 4-phosphate + Glycerone phosphate <=> Sedoheptulose 1,7-bisphosphate. Sedoheptulose 1,7-bisphosphate <=> Glycerone phosphate + D-Erythrose 4-phosphate (R01829, EC 4.1.2.13). Catalysed by fructose-bisphosphate aldolase, class II: LBHH_0480.
9. From the product of step 7: D-Erythrose 4-phosphate + D-Fructose 6-phosphate <=> Sedoheptulose 7-phosphate + D-Glyceraldehyde 3-phosphate. Reaction R08575. No gene is listed for this step.
10. From the product of step 8: Sedoheptulose 1,7-bisphosphate <=> Sedoheptulose 7-phosphate. Reaction R01845. No gene is listed for this step.
11. Sedoheptulose 7-phosphate + D-Glyceraldehyde 3-phosphate <=> D-Ribose 5-phosphate + D-Xylulose 5-phosphate. Reaction R01641. No gene is listed for this step.
12. D-Ribose 5-phosphate <=> D-Ribulose 5-phosphate. Reaction R01056 (LBHH_1530), as in step 5 of reaction sequence 3.
13. From the product of step 11: D-Xylulose 5-phosphate <=> D-Ribulose 5-phosphate. Reaction R01529 (LBHH_0765), as in step 4 of reaction sequence 3.
14. D-Ribulose 5-phosphate <=> D-Ribulose 1,5-bisphosphate. Reaction R01523. No gene is listed for this step.

Reaction sequence 5 (genes listed for only part of it)
1. Phosphoenolpyruvate <=> Oxaloacetate. Orthophosphate + Oxaloacetate <=> H2O + Phosphoenolpyruvate + CO2 (R00345, EC 4.1.1.31). Catalysed by phosphoenolpyruvate carboxylase: LBHH_0973.
2. Oxaloacetate <=> L-Aspartate. Reaction R00355. No gene is listed for this step.
3. L-Aspartate <=> Oxaloacetate. Reaction R00355. No gene is listed for this step.
4. Oxaloacetate <=> Phosphoenolpyruvate. ATP + Oxaloacetate <=> ADP + Phosphoenolpyruvate + CO2 (R00341, EC 4.1.1.49). Catalysed by phosphoenolpyruvate carboxykinase (ATP): pckA (LBHH_1624).

Further reactions
  Acetyl-CoA <=> Malonyl-CoA. ATP + Acetyl-CoA + HCO3- <=> ADP + Orthophosphate + Malonyl-CoA (R00742, EC 6.4.1.2). Catalysed by acetyl-CoA carboxylase, biotin carboxylase subunit: LBHH_1900; acetyl-CoA carboxylase carboxyl transferase subunit alpha: LBHH_1898; acetyl-CoA carboxylase carboxyl transferase subunit beta: LBHH_1899; acetyl-CoA carboxylase biotin carboxyl carrier protein: LBHH_1902.
  Fumarate <=> (S)-Malate. (S)-Malate <=> Fumarate + H2O (R01082, EC 4.2.1.2). Catalysed by fumarate hydratase, class II: fumC (LBHH_1208).
  Acetoacetyl-CoA <=> Acetyl-CoA. 2 Acetyl-CoA <=> CoA + Acetoacetyl-CoA (R00238, EC 2.3.1.9). Catalysed by acetyl-CoA C-acetyltransferase: LBHH_1491.
  2-Hydroxymuconate <=> gamma-Oxalocrotonate (R03966, EC 5.3.2.6). Catalysed by 4-oxalocrotonate tautomerase: LBHH_0740.
  Acetaldehyde <=> Acetyl-CoA. Acetaldehyde + CoA + NAD+ <=> Acetyl-CoA + NADH + H+ (R00228, EC 1.2.1.10). Catalysed by acetaldehyde dehydrogenase / alcohol dehydrogenase: adhE (LBHH_1636).
  2-Hydroxy-5-methyl-cis,cis-muconate <=> 2-Oxo-5-methyl-cis-muconate (R05389, EC 5.3.2.6). Catalysed by 4-oxalocrotonate tautomerase: LBHH_0740.
  5-Oxopentanoate <=> Glutarate. 5-Oxopentanoate + NAD+ + H2O <=> Glutarate + NADH + H+ (R02401, EC 1.2.1.20). Catalysed by succinate-semialdehyde dehydrogenase / glutarate-semialdehyde dehydrogenase: LBHH_1654.
  Glycine <=> L-Serine. 5,10-Methylenetetrahydrofolate + Glycine + H2O <=> Tetrahydrofolate + L-Serine (R00945, EC 2.1.2.1). Catalysed by glycine hydroxymethyltransferase: glyA (LBHH_0240).
  Hydroxypyruvate <=> D-Glycerate. D-Glycerate + NAD+ <=> Hydroxypyruvate + NADH + H+ (R01388, EC 1.1.1.29). Catalysed by glycerate dehydrogenase: serA (LBHH_0627), serA (LBHH_p0008).
  D-Glycerate <=> 2-Phospho-D-glycerate. D-Glycerate + ATP <=> 2-Phospho-D-glycerate + ADP (R08572, EC 2.7.1.165). Catalysed by glycerate 2-kinase: LBHH_1396.
  2-Phospho-D-glycerate <=> Phosphoenolpyruvate. 2-Phospho-D-glycerate <=> Phosphoenolpyruvate + H2O (R00658, EC 4.2.1.11). Catalysed by enolase 1/2/3: eno (LBHH_0044), eno (LBHH_1223).
  Formate + Tetrahydrofolate <=> 10-Formyltetrahydrofolate. Tetrahydrofolate + Formate + ATP <=> ADP + Orthophosphate + 10-Formyltetrahydrofolate (R00943, EC 6.3.4.3). Catalysed by formate--tetrahydrofolate ligase: LBHH_0533, LBHH_0899.
  10-Formyltetrahydrofolate <=> 5,10-Methenyltetrahydrofolate. 5,10-Methenyltetrahydrofolate + H2O <=> 10-Formyltetrahydrofolate + H+ (R01655, EC 3.5.4.9). Catalysed by methylenetetrahydrofolate dehydrogenase (NADP+) / methenyltetrahydrofolate cyclohydrolase: LBHH_0750.
  5,10-Methenyltetrahydrofolate <=> 5,10-Methylenetetrahydrofolate. 5,10-Methylenetetrahydrofolate + NADP+ <=> 5,10-Methenyltetrahydrofolate + NADPH (R01220, EC 1.5.1.5). Catalysed by methylenetetrahydrofolate dehydrogenase (NADP+) / methenyltetrahydrofolate cyclohydrolase: LBHH_0750.
  5,10-Methylenetetrahydrofolate <=> 5-Methyltetrahydrofolate. 5-Methyltetrahydrofolate + NAD+ <=> 5,10-Methylenetetrahydrofolate + NADH + H+ (R07168, EC 1.5.1.54). Catalysed by methylenetetrahydrofolate reductase (NADH): LBHH_1889.
  Coenzyme F420-0 <=> Coenzyme F420-1. Coenzyme F420-0 + GTP + L-Glutamate <=> Coenzyme F420-1 + GDP + Orthophosphate (R09399, EC 6.3.2.31). Catalysed by coenzyme F420-0:L-glutamate ligase / coenzyme F420-1:gamma-L-glutamate ligase: cofE (LBHH_1081).
  Coenzyme F420-1 <=> Coenzyme F420. Coenzyme F420-1 + GTP + L-Glutamate <=> Coenzyme F420 + GDP + Orthophosphate (R09400, EC 6.3.2.34). Catalysed by coenzyme F420-0:L-glutamate ligase / coenzyme F420-1:gamma-L-glutamate ligase: cofE.
  L-Aspartate <=> 4-Phospho-L-aspartate. ATP + L-Aspartate <=> ADP + 4-Phospho-L-aspartate (R00480, EC 2.7.2.4). Catalysed by aspartate kinase: lysC2 (LBHH_0848), LBHH_1255.
  4-Phospho-L-aspartate <=> L-Aspartate 4-semialdehyde. L-Aspartate 4-semialdehyde + Orthophosphate + NADP+ <=> 4-Phospho-L-aspartate + NADPH + H+ (R02291, EC 1.2.1.11). Catalysed by aspartate-semialdehyde dehydrogenase: LBHH_1248.
  D-Fructose 6-phosphate <=> D-Fructose 1,6-bisphosphate. ATP + D-Fructose 6-phosphate <=> ADP + D-Fructose 1,6-bisphosphate (R00756, EC 2.7.1.11). Catalysed by 6-phosphofructokinase 1: LBHH_1153.
  Glycolate <=> Glyoxylate. Glycolate + NAD+ <=> Glyoxylate + NADH + H+ (R00717, EC 1.1.1.29). Catalysed by glycerate dehydrogenase: serA.
  Pyruvate <=> Phosphoenolpyruvate. ATP + Pyruvate <=> ADP + Phosphoenolpyruvate (R00200, EC 2.7.1.40). Catalysed by pyruvate kinase: LBHH_1152.
  Succinate semialdehyde <=> Succinate. Succinate semialdehyde + NAD+ + H2O <=> Succinate + NADH + H+ (R00713, EC 1.2.1.16). Catalysed by succinate-semialdehyde dehydrogenase / glutarate-semialdehyde dehydrogenase: LBHH_1654.
  Succinate semialdehyde <=> Succinate. Succinate semialdehyde + NADP+ + H2O <=> Succinate + NADPH + H+ (R00714, EC 1.2.1.16, 1.2.1.79). Catalysed by succinate-semialdehyde dehydrogenase / glutarate-semialdehyde dehydrogenase: LBHH_1654.
  D-Fructose 6-phosphate <=> D-Erythrose 4-phosphate. D-Fructose 6-phosphate + Orthophosphate <=> Acetyl phosphate + D-Erythrose 4-phosphate + H2O (R00761, EC 4.1.2.22). Catalysed by xylulose-5-phosphate/fructose-6-phosphate phosphoketolase: LBHH_1514.
  D-Ribose 5-phosphate <=> 5-Phospho-alpha-D-ribose 1-diphosphate. ATP + D-Ribose 5-phosphate <=> AMP + 5-Phospho-alpha-D-ribose 1-diphosphate (R01049, EC 2.7.6.1). Catalysed by ribose-phosphate pyrophosphokinase: LBHH_0140, LBHH_0221.
  L-Serine <=> O-Acetyl-L-serine. L-Serine + Acetyl-CoA <=> O-Acetyl-L-serine + CoA (R00586, EC 2.3.1.30). Catalysed by serine O-acetyltransferase: LBHH_0832.
  Hydrogen sulfide + O-Acetyl-L-serine <=> Acetate + L-Cysteine. O-Acetyl-L-serine + Hydrogen sulfide <=> L-Cysteine + Acetate (R00897, EC 2.5.1.47). Catalysed by cysteine synthase: LBHH_0831.
  L-Serine <=> 5,10-Methylenetetrahydromethanopterin. L-Serine + 5,6,7,8-Tetrahydromethanopterin <=> 5,10-Methylenetetrahydromethanopterin + Glycine + H2O (R09099, EC 2.1.2.1). Catalysed by glycine hydroxymethyltransferase: glyA.
  2-Phospho-D-glycerate <=> 3-Phospho-D-glycerate (R01518, EC 5.4.2.11). Catalysed by 2,3-bisphosphoglycerate-dependent phosphoglycerate mutase: gpmA (LBHH_0190), LBHH_0318, LBHH_1080.
  alpha-D-Glucose 6-phosphate <=> beta-D-Fructose 6-phosphate (R02740, EC 5.3.1.9). Catalysed by glucose-6-phosphate isomerase: pgi.
  D-Gluconic acid <=> 6-Phospho-D-gluconate. ATP + D-Gluconic acid <=> ADP + 6-Phospho-D-gluconate (R01737, EC 2.7.1.12). Catalysed by gluconokinase: LBHH_0336.
  L-Aspartate 4-semialdehyde <=> (2S,4S)-4-Hydroxy-2,3,4,5-tetrahydrodipicolinate. L-Aspartate 4-semialdehyde + Pyruvate <=> (2S,4S)-4-Hydroxy-2,3,4,5-tetrahydrodipicolinate + H2O (R10147, EC 4.3.3.7). Catalysed by 4-hydroxy-tetrahydrodipicolinate synthase: LBHH_1251.
  Ammonia <=> L-Glutamine. ATP + L-Glutamate + Ammonia <=> ADP + Orthophosphate + L-Glutamine (R00253, EC 6.3.1.2). Catalysed by glutamine synthetase: LBHH_0612.
  3'-Phosphoadenylyl sulfate <=> Adenylyl sulfate. 3'-Phosphoadenylyl sulfate + H2O <=> Adenylyl sulfate + Orthophosphate (R00508, EC 3.1.3.7). Catalysed by bifunctional oligoribonuclease and PAP phosphatase NrnA: LBHH_0394.
  D-Glucose 1-phosphate <=> UDP-glucose. UTP + D-Glucose 1-phosphate <=> Diphosphate + UDP-glucose (R00289, EC 2.7.7.9). Catalysed by UTP--glucose-1-phosphate uridylyltransferase: LBHH_1493, LBHH_1733.
  (R)-Lactate <=> Pyruvate. (R)-Lactate + NAD+ <=> Pyruvate + NADH + H+ (R00704, EC 1.1.1.28). Catalysed by D-lactate dehydrogenase: LBHH_0077.
  Ethanol <=> Acetaldehyde. Ethanol + NAD+ <=> Acetaldehyde + NADH + H+ (R00754, EC 1.1.1.1). Catalysed by acetaldehyde dehydrogenase / alcohol dehydrogenase: adhE.
  D-Fructose 1-phosphate <=> Glycerone phosphate. D-Fructose 1-phosphate <=> Glycerone phosphate + D-Glyceraldehyde (R02568, EC 4.1.2.13). Catalysed by fructose-bisphosphate aldolase, class II: LBHH_0480.
  alpha-D-Glucose <=> beta-D-Glucose (R01602, EC 5.1.3.3). Catalysed by aldose 1-epimerase: LBHH_0192, LBHH_0637.
  D-Glucose 1-phosphate <=> alpha-D-Glucose 6-phosphate (R00959, EC 5.4.2.2). Catalysed by phosphoglucomutase: LBHH_1433.
  Butanal <=> Butanoyl-CoA. Butanal + CoA + NAD+ <=> Butanoyl-CoA + NADH + H+ (R01172, EC 1.2.1.10). Catalysed by acetaldehyde dehydrogenase / alcohol dehydrogenase: adhE.
  Benzoyl phosphate <=> Benzoate. Benzoyl phosphate + H2O <=> Benzoate + Orthophosphate (R01421, EC 3.6.1.7). Catalysed by acylphosphatase: LBHH_0593.
  L-Homoserine <=> O-Phospho-L-homoserine. ATP + L-Homoserine <=> ADP + O-Phospho-L-homoserine (R01771, EC 2.7.1.39). Catalysed by homoserine kinase: thrB (LBHH_0852).
  O-Phospho-L-homoserine <=> L-Threonine. O-Phospho-L-homoserine + H2O <=> L-Threonine + Orthophosphate (R01466, EC 4.2.3.1). Catalysed by threonine synthase: thrC (LBHH_0849).
  L-Homoserine <=> L-Aspartate 4-semialdehyde. L-Homoserine + NAD+ <=> L-Aspartate 4-semialdehyde + NADH + H+ (R01773, EC 1.1.1.3). Catalysed by homoserine dehydrogenase: LBHH_0850.
  L-Homoserine <=> L-Aspartate 4-semialdehyde. L-Homoserine + NADP+ <=> L-Aspartate 4-semialdehyde + NADPH + H+ (R01775, EC 1.1.1.3). Catalysed by homoserine dehydrogenase: LBHH_0850.
  (S)-Lactate <=> Pyruvate. (S)-Lactate + NAD+ <=> Pyruvate + NADH + H+ (R00703, EC 1.1.1.27). Catalysed by L-lactate dehydrogenase: LBHH_0256, LBHH_0599, ldh (LBHH_1205).
  LL-2,6-Diaminoheptanedioate <=> meso-2,6-Diaminoheptanedioate (R02735, EC 5.1.1.7). Catalysed by diaminopimelate epimerase: dapF (LBHH_1256).
  meso-2,6-Diaminoheptanedioate <=> L-Lysine. meso-2,6-Diaminoheptanedioate <=> L-Lysine + CO2 (R00451, EC 4.1.1.20). Catalysed by diaminopimelate decarboxylase: LBHH_1254.
  2-Carboxy-2,5-dihydro-5-oxofuran-2-acetate <=> 2-Oxo-2,3-dihydrofuran-5-acetate. 2-Carboxy-2,5-dihydro-5-oxofuran-2-acetate <=> 2-Oxo-2,3-dihydrofuran-5-acetate + CO2 (R03470, EC 4.1.1.44). Catalysed by 4-carboxymuconolactone decarboxylase: LBHH_1629.
  2,3,4,5-Tetrahydrodipicolinate <=> (2S,4S)-4-Hydroxy-2,3,4,5-tetrahydrodipicolinate. 2,3,4,5-Tetrahydrodipicolinate + NAD+ + H2O <=> (2S,4S)-4-Hydroxy-2,3,4,5-tetrahydrodipicolinate + NADH + H+ (R04198, EC 1.17.1.8). Catalysed by 4-hydroxy-tetrahydrodipicolinate reductase: LBHH_1250.
  2,3,4,5-Tetrahydrodipicolinate <=> (2S,4S)-4-Hydroxy-2,3,4,5-tetrahydrodipicolinate. 2,3,4,5-Tetrahydrodipicolinate + NADP+ + H2O <=> (2S,4S)-4-Hydroxy-2,3,4,5-tetrahydrodipicolinate + NADPH + H+ (R04199, EC 1.17.1.8). Catalysed by 4-hydroxy-tetrahydrodipicolinate reductase: LBHH_1250.
  trans-3-Chloro-2-propene-1-ol <=> trans-3-Chloroallyl aldehyde. trans-3-Chloro-2-propene-1-ol + NAD+ <=> trans-3-Chloroallyl aldehyde + NADH + H+ (R05233, EC 1.1.1.1). Catalysed by acetaldehyde dehydrogenase / alcohol dehydrogenase: adhE.
  cis-3-Chloro-2-propene-1-ol <=> cis-3-Chloroallyl aldehyde. cis-3-Chloro-2-propene-1-ol + NAD+ <=> cis-3-Chloroallyl aldehyde + NADH + H+ (R05234, EC 1.1.1.1). Catalysed by acetaldehyde dehydrogenase / alcohol dehydrogenase: adhE.
  1-Hydroxymethylnaphthalene <=> 1-Naphthaldehyde. 1-Hydroxymethylnaphthalene + NAD+ <=> 1-Naphthaldehyde + NADH + H+ (R06917, EC 1.1.1.1). Catalysed by acetaldehyde dehydrogenase / alcohol dehydrogenase: adhE.
  (2-Naphthyl)methanol <=> 2-Naphthaldehyde. (2-Naphthyl)methanol + NAD+ <=> 2-Naphthaldehyde + NADH + H+ (R06927, EC 1.1.1.1). Catalysed by acetaldehyde dehydrogenase / alcohol dehydrogenase: adhE.
  Gallate <=> 1,2,3-Trihydroxybenzene. Gallate <=> 1,2,3-Trihydroxybenzene + CO2 (R03247, EC 4.1.1.59). Catalysed by gallate decarboxylase subunit C: ubiD (LBHH_0981); gallate decarboxylase subunit B: LBHH_0980; gallate decarboxylase subunit D: LBHH_0979.

The pathway described above: Microbial metabolism in diverse environments - Lactobacillus helveticus H10
KEGG pathway lhl01120
Class: Pathway map

Modules complete in this genome
  Pentose phosphate pathway, oxidative phase, glucose-6P => ribulose-5P (M00006)
  Phosphate acetyltransferase-acetate kinase pathway, acetyl-CoA => acetate (M00579)
